One subsystem of Automatically generated model for Zebrafish-Brain-wt - Zebrafish-Brain-wt (SimonLammmm/ad-pd-retinoid), a genome-scale metabolic model of an organism or community that the file does not name: 3 reactions.
The model file names no subsystems; reactions are grouped by the subsystem or pathway that their identifiers have in BiGG, VMH, KEGG or MetaCyc, so a group may be only a fragment of its pathway.

1. aminoacetone:oxygen oxidoreductase(deaminating) [mitochondrial outer membrane], EC 1.4.3.4
   H2O + O2 + Aminoacetone → Ammonia + Hydrogen peroxide + Methylglyoxal  (cytoplasm)
   KEGG R02529

2. (R)-S-Lactoylglutathione methylglyoxal-lyase (isomerizing) [cytosol], EC 4.4.1.5
   Reduced glutathione + Methylglyoxal → (R)-S-Lactoylglutathione  (cytoplasm)
   KEGG R02530

3. (R)-S-Lactoylglutathione hydrolase [cytosol], EC 3.1.2.6
   H2O + (R)-S-Lactoylglutathione → Reduced glutathione + D-Lactate  (cytoplasm)
   KEGG R01736

Subsystem: Methylglyoxal Metabolism